C5-Branched dibasic acid metabolism in Klebsiella michiganensis
Subsystem of 1134687.230 (emmamglass/ProbioticsAndWomensHealth), a genome-scale metabolic model of Klebsiella michiganensis. It holds 5 reactions and 7 genes.
The model file names no subsystems; reactions are grouped by the subsystem or pathway that their identifiers have in BiGG, VMH, KEGG or MetaCyc, so a group may be only a fragment of its pathway.
The model names genes by KEGG entries, such as kox:KOX_14670. These are probably homologs, not this organism's own genes.

1. L-threo-3-Methylaspartate carboxy-aminomethylmutase (rxn00195_c), EC 5.4.99.1
   L-threo-3-Methylaspartate <-> L-Glutamate  (cytosol)
   Genes: kox:KOX_14670 or kox:KOX_14680

2. cis-Aconitate carboxy-lyase (rxn01605_c), EC 4.1.1.6
   H+ + cis-Aconitate -> Itaconate + CO2  (cytosol)
   Genes: bhz:ACR54_00754

3. Itaconate--CoA ligase (ADP-forming) (rxn30152_c), EC 6.2.1.5
   Itaconate + ATP + CoA <-> Itaconyl-CoA + ADP + Phosphate  (cytosol)
   Genes: kox:KOX_14600 or kox:KOX_14605

4. Succinyl-CoA:citramalate CoA-transferase (rxn01734_c), EC 2.8.3.20, 2.8.3.7
   Succinyl-CoA + Itaconate <-> Succinate + Itaconyl-CoA  (cytosol)
   Genes: msub:BK009_09300

5. L-threo-3-Methylaspartate ammonia-lyase (rxn02625_c), EC 4.3.1.2
   L-threo-3-Methylaspartate -> Mesaconate + NH3  (cytosol)
   Genes: koc:AB185_27495